KBase model GCF_001676785.2: genome-scale metabolic model of Brachyspira hyodysenteriae ATCC 27164

The model has 982 reactions, 952 metabolites and 592 genes. Metabolites by compartment: cytosol 864, extracellular space 88.
The model file names no subsystems; reactions are grouped by the subsystem or pathway that their identifiers have in BiGG, VMH, KEGG or MetaCyc, so a group may be only a fragment of its pathway.

Subsystems (reactions, genes):
- Reactions with no subsystem: 183, 163
- Exchange and demand reactions: 91, 0
- Glycerophospholipid metabolism: 75, 7
- Transport: 51, 48
- Purine metabolism: 47, 35
- Pyrimidine metabolism: 31, 30
- Transport, Inner Membrane: 27, 34
- Fatty acid biosynthesis: 23, 13
- Glycolysis / Gluconeogenesis: 19, 25
- Lipopolysaccharide biosynthesis: 18, 12
- Porphyrin and chlorophyll metabolism: 18, 5
- Arginine and proline metabolism: 16, 12
- Glycine, serine and threonine metabolism: 15, 14
- Phenylalanine, tyrosine and tryptophan biosynthesis: 15, 10
- Nicotinate and nicotinamide metabolism: 15, 13
- Cysteine and methionine metabolism: 14, 11
- Fatty acid elongation: 12, 3
- Histidine metabolism: 12, 13
- Terpenoid backbone biosynthesis: 12, 7
- Amino sugar and nucleotide sugar metabolism: 12, 16
- Pentose phosphate pathway: 12, 12
- Pantothenate and CoA biosynthesis: 11, 6
- Ubiquinone and other terpenoid-quinone biosynthesis: 11, 6
- Lysine biosynthesis: 10, 9
- Alanine, aspartate and glutamate metabolism: 10, 12
- Galactose metabolism: 10, 10
- Lipopolysaccharide Biosynthesis / Recycling: 10, 0
- Riboflavin metabolism: 9, 5
- One carbon pool by folate: 9, 6
- Valine, leucine and isoleucine biosynthesis: 9, 6
- Fructose and mannose metabolism: 7, 8
- Pentose and glucuronate interconversions: 7, 8
- Inorganic Ion Transport and Metabolism: 7, 12
- Starch and sucrose metabolism: 7, 7
- Pyruvate metabolism: 7, 10
- Streptomycin biosynthesis: 6, 10
- Glyoxylate and dicarboxylate metabolism: 6, 8
- Vitamin B6 metabolism: 6, 3
- Thiamine metabolism: 6, 5
- Cofactor and Prosthetic Group Biosynthesis: 5, 3
- Peptidoglycan biosynthesis: 5, 4
- Folate biosynthesis: 5, 2
- Glycerolipid metabolism: 4, 7
- Oxidative Phosphorylation: 4, 5
- Fatty Acid Degradation: 4, 3
- Valine, leucine and isoleucine degradation: 4, 2
- Methane metabolism: 3, 4
- Alternate Carbon Metabolism: 3, 3
- D-Glutamine and D-glutamate metabolism: 3, 3
- beta-Alanine metabolism: 3, 3
- Benzoate degradation: 2, 2
- Taurine and hypotaurine metabolism: 2, 2
- Transport, Vacuolar: 2, 3
- Inositol phosphate metabolism: 2, 1
- Transport, Outer Membrane Porin: 2, 2
- Carbon fixation in photosynthetic organisms: 2, 4
- Lysine degradation: 2, 2
- Propanoate metabolism: 2, 2
- Lipid A-core biosynthesis (E. coli K-12): 2, 3
- Butanoate metabolism: 2, 3
- Glutathione metabolism: 2, 6
- Phenylalanine metabolism: 2, 3
- Biotin metabolism: 2, 2
- D-Alanine metabolism: 2, 1
- Citrate cycle (TCA cycle): 2, 2
- Transport, extracellular: 2, 1
- long-chain fatty acid activation: 2, 2
- Valine, leucine, and isoleucine metabolism: 2, 1
- Ascorbate and aldarate metabolism: 2, 0
- superpathway of chorismate metabolism: 2, 0
- Biosynthesis of siderophore group nonribosomal peptides: 1, 1
- superpathway of (Kdo)2-lipid A biosynthesis: 1, 1
- Cysteine Metabolism: 1, 1
- Purine and Pyrimidine Biosynthesis: 1, 2
- Cyanoamino acid metabolism: 1, 1
- glycerol degradation I: 1, 1
- superpathway of phospholipid biosynthesis I (bacteria): 1, 2
- superoxide radicals degradation: 1, 1
- rubber biosynthesis: 1, 1
- Tryptophan metabolism: 1, 1
- glycerol degradation V: 1, 3
- ATP biosynthesis: 1, 4
- Carbohydrates and related molecules: 1, 1
- superpathway of methylglyoxal degradation: 1, 1
- aerobic respiration I (cytochrome c): 1, 2
- Selenocompound metabolism: 1, 1
- Central Metabolism: 1, 4
- Channel-type facilitator: 1, 2
- Nucleotide Metabolism: 1, 1
- Aminobenzoate degradation: 1, 1
- superpathway of histidine, purine, and pyrimidine biosynthesis: 1, 2
- sedoheptulose bisphosphate bypass: 1, 1
- Transport, periplasmatic: 1, 3
- Fatty acid activation: 1, 2
- Toluene degradation: 1, 0
- L-lysine biosynthesis I: 1, 0
- UTP and CTP dephosphorylation II: 1, 0
- Citric Acid Cycle: 1, 0
- Teichoic acid biosynthesis: 1, 0
- L-isoleucine degradation I: 1, 0
- L-leucine degradation I: 1, 0
- Fatty acid synthesis: 1, 0
- trehalose biosynthesis I: 1, 0

Biomass reaction GramNegativeBiomass auto biomass: 35.5403 H2O + 40.1102 ATP + 0.00309647 NAD + 0.00309647 NADP + 0.00309647 CoA + 0.00309647 FAD + 0.00309647 Pyridoxal phosphate + 0.00309647 S-Adenosyl-L-methionine + 0.219088 L-Glutamate + 0.00309647 Heme + 0.00309647 Mn2+ + 0.50987 Glycine + 0.00309647 Zn2+ + 0.427934 L-Alanine + 0.135407 GTP + 0.285438 L-Lysine + 0.200831 L-Aspartate + 0.00309647 GSH + 0.00309647 Sulfate + 0.246697 L-Arginine + 0.0841036 CTP + 0.219088 L-Glutamine + 0.179456 L-Serine + 0.00309647 TPP + 0.00309647 Cu2+ + 0.127801 L-Methionine + 0.0908319 UTP + 0.00309647 Ca2+ + 0.0472019 L-Tryptophan + 0.154519 L-Phenylalanine + 0.120677 L-Tyrosine + 0.0761465 L-Cysteine + 0.00309647 Tetrahydrofolate + 0.00309647 Cl- + 0.375389 L-Leucine + 0.0233957 dATP + 0.00309647 Putrescine + 0.0792636 L-Histidine + 0.184355 L-Proline + 0.200831 L-Asparagine + 0.00309647 Co2+ + 0.352233 L-Valine + 0.211073 L-Threonine + 0.00309647 Calomide + 0.00309647 10-Formyltetrahydrofolate + 0.00309647 K+ + 0.00309647 Riboflavin + 0.00865322 dGTP + 0.00309647 Mg + 0.00309647 Spermidine + 0.241799 L-Isoleucine + 0.00309647 5-Methyltetrahydrofolate + 0.00865322 dCTP + 0.0233957 TTP + 0.00309647 Siroheme + 0.0250106 Bactoprenyl diphosphate + 0.00309647 Fe2+ + 0.00309647 fe3 + 0.00309647 ACP + 0.00309647 2-Demethylmenaquinone 8 + 0.0250106 core oligosaccharide lipid A + 0.00309647 Menaquinone 8 + 0.010648 phosphatidylethanolamine dioctadecanoyl + 0.010648 Phosphatidylglycerol dioctadecanoyl + 0.00309647 Ubiquinone-8 + 0.0250106 Peptidoglycan polymer (n subunits) + 0.010648 Diisoheptadecanoylphosphatidylethanolamine + 0.010648 Dianteisoheptadecanoylphosphatidylethanolamine + 0.010648 Diisoheptadecanoylphosphatidylglycerol + 0.010648 Dianteisoheptadecanoylphosphatidylglycerol + 0.010648 Stearoylcardiolipin (B. subtilis) + 0.010648 Isoheptadecanoylcardiolipin (B. subtilis) + 0.010648 Anteisoheptadecanoylcardiolipin (B. subtilis) + Protein biosynthesis + DNA replication + RNA transcription => 40 ADP + 39.9969 Phosphate + 0.484616 PPi + 40 H+ + 0.00309647 Dimethylbenzimidazole + 0.00309647 Cobinamide + Biomass + 0.00309647 apo-ACP + 0.0250106 Peptidoglycan polymer (n-1 subunits)